# Metabolic pathways - Carya illinoinensis (pecan) (part 9 of 13)
KEGG pathway cill01100
Organism: Carya illinoinensis (pecan) (Eukaryotes > Plants > Eudicots > Walnut family)
Derived from the reference map by orthology, which does not show that the pathway is active here.

Further reactions:
  Phenylpyruvate <=> 2-Hydroxyphenylacetate. Phenylpyruvate + Oxygen <=> 2-Hydroxyphenylacetate + CO2 (R01372, EC 1.13.11.27). Catalysed by 4-hydroxyphenylpyruvate dioxygenase: 122304148.
  Phenylpyruvate <=> 2-Hydroxy-3-phenylpropenoate (R01378, EC 5.3.2.1). Catalysed by phenylpyruvate tautomerase: 122314896.
  2-Phenylacetamide <=> Phenylacetic acid. 2-Phenylacetamide + H2O <=> Phenylacetic acid + Ammonia (R02540, EC 3.5.1.4). Catalysed by amidase: 122311553, 122311554, 122311555, 122311556, 122311557, 122313125, 122314086, 122315210, 122315212.
  3-Fumarylpyruvate <=> Fumarate + Pyruvate. 3-Fumarylpyruvate + H2O <=> Fumarate + Pyruvate (R01085, EC 3.7.1.5). Catalysed by acylpyruvate hydrolase: 122318646.
  L-Phenylalanine <=> Phenethylamine. L-Phenylalanine <=> Phenethylamine + CO2 (R00699, EC 4.1.1.28). Catalysed by aromatic-L-amino-acid/L-tryptophan decarboxylase: 122275558, 122276834, 122277235, 122279686, 122279855, 122279964, 122305406, 122308416.
  L-Tyrosine + 3,4-Dihydroxy-L-phenylalanine <=> Dopaquinone. 3,4-Dihydroxy-L-phenylalanine + L-Tyrosine + Oxygen <=> Dopaquinone + 3,4-Dihydroxy-L-phenylalanine + H2O (R02078, EC 1.10.3.1). Catalysed by polyphenol oxidase: 122276549, 122276550.
  3-(4-Hydroxyphenyl)pyruvate <=> 2-Hydroxy-3-(4-hydroxyphenyl)propenoate (R03342, EC 5.3.2.1). Catalysed by phenylpyruvate tautomerase: 122314896.
  L-Phenylalanine <=> N-Hydroxy-L-phenylalanine. L-Phenylalanine + Oxygen + [Reduced NADPH---hemoprotein reductase] <=> N-Hydroxy-L-phenylalanine + [Oxidized NADPH---hemoprotein reductase] + H2O (R09579, EC 1.14.14.40). Catalysed by phenylalanine N-monooxygenase: 122301699, 122302634, 122309131.
  N-Hydroxy-L-phenylalanine <=> N,N-Dihydroxy-L-phenylalanine. N-Hydroxy-L-phenylalanine + Oxygen + [Reduced NADPH---hemoprotein reductase] <=> N,N-Dihydroxy-L-phenylalanine + [Oxidized NADPH---hemoprotein reductase] + H2O (R09580, EC 1.14.14.40). Catalysed by phenylalanine N-monooxygenase: 122301699, 122302634, 122309131.
  N,N-Dihydroxy-L-phenylalanine <=> (E)-Phenylacetaldoxime. N,N-Dihydroxy-L-phenylalanine <=> (E)-Phenylacetaldoxime + CO2 + H2O (R09581, EC 1.14.14.40). Catalysed by phenylalanine N-monooxygenase: 122301699, 122302634, 122309131.
  Mandelonitrile <=> Hydrogen cyanide. Mandelonitrile <=> Hydrogen cyanide + Benzaldehyde (R01767, EC 4.1.2.10). Catalysed by (R)-mandelonitrile lyase: 122300687, 122300854.
  Mandelonitrile <=> Prunasin. Prunasin + H2O <=> Mandelonitrile + D-Glucose (R02558, EC 3.2.1.21). Catalysed by beta-glucosidase: 122279255, 122282644, 122289846, 122290120, 122290749, 122290759, 122290760, 122291242, 122291545, 122292455, 122292475, 122292501, 122292999, 122293817, 122294212, 122308980, 122313343, 122313424, 122314318, 122319019; beta-glucosidase: 122278879, 122279631, 122290764, 122291260, 122291522, 122291539, 122292476, 122292740, 122293211, 122294561, 122294562; beta-glucosidase: 122276460, 122297280.
  Prunasin <=> Amygdalin. Prunasin + D-Glucose <=> Amygdalin + H2O (R02985, EC 3.2.1.21). Catalysed by beta-glucosidase: 122279255, 122282644, 122289846, 122290120, 122290749, 122290759, 122290760, 122291242, 122291545, 122292455, 122292475, 122292501, 122292999, 122293817, 122294212, 122308980, 122313343, 122313424, 122314318, 122319019; beta-glucosidase: 122278879, 122279631, 122290764, 122291260, 122291522, 122291539, 122292476, 122292740, 122293211, 122294561, 122294562; beta-glucosidase: 122276460, 122297280.
  Caffeate <=> Caffeoyl-CoA. ATP + Caffeate + CoA <=> AMP + Diphosphate + Caffeoyl-CoA (R01943, EC 6.2.1.12). Catalysed by 4-coumarate--CoA ligase: 122279231, 122279232, 122281625, 122289529, 122291769, 122294748, 122297749, 122309022, 122309425, 122309438, 122316692, 122317179.
  Caffeoyl-CoA <=> Eriodictyol chalcone. Caffeoyl-CoA + 3 Malonyl-CoA <=> Eriodictyol chalcone + 4 CoA + 3 CO2 (R07988, EC 2.3.1.74). Catalysed by chalcone synthase: 122296179, 122296210, 122300292, 122302212, 122314943, 122316397.
  Eriodictyol <=> Taxifolin. Eriodictyol + 2-Oxoglutarate + Oxygen <=> Taxifolin + Succinate + CO2 (R03640, EC 1.14.11.9). Catalysed by naringenin 3-dioxygenase: 122315855.
  Taxifolin <=> Quercetin. Taxifolin + 2-Oxoglutarate + Oxygen <=> Quercetin + Succinate + CO2 + H2O (R02160, EC 1.14.20.6). Catalysed by flavonol synthase: 122305768, 122306677, 122309083, 122309313, 122309415.
  Quercetin <=> Isoquercitrin. Isoquercitrin + H2O <=> Quercetin + beta-D-Glucose (R13065, EC 3.2.1.21). Catalysed by beta-glucosidase: 122278879, 122279631, 122290764, 122291260, 122291522, 122291539, 122292476, 122292740, 122293211, 122294561, 122294562; beta-glucosidase: 122276460, 122297280.
  Taxifolin <=> Dihydrokaempferol. Dihydrokaempferol + [Reduced NADPH---hemoprotein reductase] + Oxygen <=> Taxifolin + [Oxidized NADPH---hemoprotein reductase] + H2O (R03124, EC 1.14.14.82). Catalysed by flavonoid 3'-monooxygenase: 122281663.
  Dihydrokaempferol <=> cis-3,4-Leucopelargonidin. cis-3,4-Leucopelargonidin + 2-Oxoglutarate + Oxygen <=> Dihydrokaempferol + Succinate + CO2 + H2O (R06540, EC 1.14.20.4). Catalysed by anthocyanidin synthase: 122281992.
  Caffeate <=> Ferulate. S-Adenosyl-L-methionine + Caffeate <=> S-Adenosyl-L-homocysteine + Ferulate (R03366, EC 2.1.1.68). Catalysed by caffeic acid 3-O-methyltransferase / acetylserotonin O-methyltransferase / flavone 3'-O-methyltransferase: 122289564, 122289961, 122289963, 122309408, 122309409, 122309719, 122310509, 122312420, 122312428, 122312450, 122312461, 122312469, 122312475, 122312484, 122312578, 122313249, 122313358, 122313359, 122313360, 122313584, 122313895, 122313907.
  Ferulate <=> Feruloyl-CoA. ATP + Ferulate + CoA <=> AMP + Diphosphate + Feruloyl-CoA (R02194, EC 6.2.1.12). Catalysed by 4-coumarate--CoA ligase: 122279231, 122279232, 122281625, 122289529, 122291769, 122294748, 122297749, 122309022, 122309425, 122309438, 122316692, 122317179.
  5-Hydroxyferuloyl-CoA <=> 5-Hydroxyconiferaldehyde. 5-Hydroxyferuloyl-CoA + NADPH + H+ <=> 5-Hydroxyconiferaldehyde + CoA + NADP+ (R06569, EC 1.2.1.44). Catalysed by cinnamoyl-CoA reductase: 122285336, 122301179, 122301181.
  5-Hydroxyferuloyl-CoA <=> Sinapoyl-CoA. 5-Hydroxyferuloyl-CoA + S-Adenosyl-L-methionine <=> Sinapoyl-CoA + S-Adenosyl-L-homocysteine (R06578, EC 2.1.1.104). Catalysed by caffeoyl-CoA O-methyltransferase: 122304396, 122306066, 122306707, 122308083, 122308084, 122310908, 122312350.
  Sinapoyl-CoA <=> Sinapoyl aldehyde. Sinapoyl aldehyde + CoA + NADP+ <=> Sinapoyl-CoA + NADPH + H+ (R02220, EC 1.2.1.44). Catalysed by cinnamoyl-CoA reductase: 122285336, 122301179, 122301181.
  Ferulate <=> 5-Hydroxyferulic acid. Ferulate + NADPH + H+ + Oxygen <=> 5-Hydroxyferulic acid + NADP+ + H2O (R07440, EC 1.14.13.-). Catalysed by ferulate-5-hydroxylase: 122274378, 122317250.
  5-Hydroxyferulic acid <=> Sinapate. S-Adenosyl-L-methionine + 5-Hydroxyferulic acid <=> S-Adenosyl-L-homocysteine + Sinapate (R02379, EC 2.1.1.68). Catalysed by caffeic acid 3-O-methyltransferase / acetylserotonin O-methyltransferase / flavone 3'-O-methyltransferase: 122289564, 122289961, 122289963, 122309408, 122309409, 122309719, 122310509, 122312420, 122312428, 122312450, 122312461, 122312469, 122312475, 122312484, 122312578, 122313249, 122313358, 122313359, 122313360, 122313584, 122313895, 122313907.
  Sinapate <=> Sinapoyl-CoA. ATP + Sinapate + CoA <=> AMP + Diphosphate + Sinapoyl-CoA (R02221, EC 6.2.1.12). Catalysed by 4-coumarate--CoA ligase: 122279231, 122279232, 122281625, 122289529, 122291769, 122294748, 122297749, 122309022, 122309425, 122309438, 122316692, 122317179.
  5-Hydroxyferulic acid <=> 5-Hydroxyferuloyl-CoA. 5-Hydroxyferulic acid + CoA + ATP <=> 5-Hydroxyferuloyl-CoA + AMP + Diphosphate (R06583, EC 6.2.1.12). Catalysed by 4-coumarate--CoA ligase: 122279231, 122279232, 122281625, 122289529, 122291769, 122294748, 122297749, 122309022, 122309425, 122309438, 122316692, 122317179.
  4-Coumaryl alcohol <=> p-Hydroxyphenyl lignin (R04007, EC 1.11.1.7). Catalysed by peroxidase: 122274233, 122275041, 122275182, 122275396, 122275434, 122275445, 122275511, 122276667, 122276894, 122278852, 122278870, 122278961, 122279523, 122279747, 122280950, 122281670, 122281996, 122282364, 122290113, 122290180, 122290260, 122290745, 122291081, 122291406, 122292483, 122292494, 122292525, 122292558, 122292570, 122292633, 122293204, 122293205, 122293206, 122293223, 122294279, 122294420, 122294421, 122295671, 122295741, 122296511, 122298911, 122299536, 122301947, 122301948, 122302477, 122302538, 122302586, 122302755, 122303652, 122303828, 122304625, 122304630, 122305753, 122306139, 122306776, 122306850, 122307065, 122307673, 122307697, 122309138, 122309564, 122310229, 122310622, 122310933, 122311152, 122311396, 122311424, 122311425, 122311501, 122311628, 122313602, 122313772, 122313885, 122313886, 122314199, 122314703, 122315025, 122315222, 122315888, 122316004, 122316761, 122316998, 122317438, 122318057, 122319264, 122319266, 122319364.
  5-O-Caffeoylshikimic acid <=> Caffeate. 5-O-Caffeoylshikimic acid + H2O <=> Caffeate + Shikimate (R10701, EC 3.1.1.-). Catalysed by caffeoylshikimate esterase: 122282942, 122290173, 122297133, 122301363, 122303028, 122308343, 122316672.
  Coniferyl alcohol <=> Guaiacyl lignin (R02596, EC 1.11.1.7). Catalysed by peroxidase: 122274233, 122275041, 122275182, 122275396, 122275434, 122275445, 122275511, 122276667, 122276894, 122278852, 122278870, 122278961, 122279523, 122279747, 122280950, 122281670, 122281996, 122282364, 122290113, 122290180, 122290260, 122290745, 122291081, 122291406, 122292483, 122292494, 122292525, 122292558, 122292570, 122292633, 122293204, 122293205, 122293206, 122293223, 122294279, 122294420, 122294421, 122295671, 122295741, 122296511, 122298911, 122299536, 122301947, 122301948, 122302477, 122302538, 122302586, 122302755, 122303652, 122303828, 122304625, 122304630, 122305753, 122306139, 122306776, 122306850, 122307065, 122307673, 122307697, 122309138, 122309564, 122310229, 122310622, 122310933, 122311152, 122311396, 122311424, 122311425, 122311501, 122311628, 122313602, 122313772, 122313885, 122313886, 122314199, 122314703, 122315025, 122315222, 122315888, 122316004, 122316761, 122316998, 122317438, 122318057, 122319264, 122319266, 122319364.
  Sinapyl alcohol <=> Syringyl lignin (R03919, EC 1.11.1.7). Catalysed by peroxidase: 122274233, 122275041, 122275182, 122275396, 122275434, 122275445, 122275511, 122276667, 122276894, 122278852, 122278870, 122278961, 122279523, 122279747, 122280950, 122281670, 122281996, 122282364, 122290113, 122290180, 122290260, 122290745, 122291081, 122291406, 122292483, 122292494, 122292525, 122292558, 122292570, 122292633, 122293204, 122293205, 122293206, 122293223, 122294279, 122294420, 122294421, 122295671, 122295741, 122296511, 122298911, 122299536, 122301947, 122301948, 122302477, 122302538, 122302586, 122302755, 122303652, 122303828, 122304625, 122304630, 122305753, 122306139, 122306776, 122306850, 122307065, 122307673, 122307697, 122309138, 122309564, 122310229, 122310622, 122310933, 122311152, 122311396, 122311424, 122311425, 122311501, 122311628, 122313602, 122313772, 122313885, 122313886, 122314199, 122314703, 122315025, 122315222, 122315888, 122316004, 122316761, 122316998, 122317438, 122318057, 122319264, 122319266, 122319364.
  2,3-Bisphospho-D-glycerate <=> 2-Phospho-D-glycerate. 2,3-Bisphospho-D-glycerate + H2O <=> 2-Phospho-D-glycerate + Orthophosphate (R09532, EC 3.1.3.80). Catalysed by multiple inositol-polyphosphate phosphatase / 2,3-bisphosphoglycerate 3-phosphatase: 122301529.
  D-Fructose 6-phosphate <=> D-Fructose 1,6-bisphosphate. Diphosphate + D-Fructose 6-phosphate <=> Orthophosphate + D-Fructose 1,6-bisphosphate (R00764, EC 2.7.1.90). Catalysed by diphosphate-dependent phosphofructokinase: 122274226, 122277769, 122279264, 122316740.
  D-Ribulose 5-phosphate <=> D-Ribulose. ATP + D-Ribulose <=> ADP + D-Ribulose 5-phosphate (R01526, EC 2.7.1.47). Catalysed by D-ribulokinase: 122316031; D-ribulokinase: 122311211.
  GTP <=> GMP. GTP + H2O <=> GMP + Diphosphate (R00426, EC 3.6.1.9). Catalysed by ectonucleotide pyrophosphatase/phosphodiesterase family member 1/3: 122304374.
  GMP <=> GDP. GDP + H2O <=> GMP + Orthophosphate (R00328, EC 3.6.1.5). Catalysed by apyrase: 122291899, 122310705; apyrase: 122278987.
  GDP <=> GTP. GTP + H2O <=> GDP + Orthophosphate (R00335, EC 3.6.1.5). Catalysed by apyrase: 122291899, 122310705; apyrase: 122278987.
  GTP <=> Guanosine 3'-diphosphate 5'-triphosphate. ATP + GTP <=> AMP + Guanosine 3'-diphosphate 5'-triphosphate (R00429, EC 2.7.6.5). Catalysed by GTP pyrophosphokinase: 122280728, 122300911, 122314871, 122316857.
  GDP <=> GTP. GTP + Pyruvate <=> GDP + Phosphoenolpyruvate (R00430, EC 2.7.1.40). Catalysed by pyruvate kinase: 122275913, 122277893, 122279380, 122289831, 122294413, 122294780, 122296186, 122300740, 122304709, 122309221, 122310327, 122310766, 122312019, 122314451.
  GTP <=> 3',5'-Cyclic GMP. GTP <=> 3',5'-Cyclic GMP + Diphosphate (R00434, EC 4.6.1.2). Catalysed by phytosulfokine receptor 1: 122310724.
  Guanine <=> GMP. GMP + Diphosphate <=> Guanine + 5-Phospho-alpha-D-ribose 1-diphosphate (R01229, EC 2.4.2.8). Catalysed by hypoxanthine phosphoribosyltransferase: 122296405.
  Xanthine <=> Xanthosine 5'-phosphate. Xanthosine 5'-phosphate + Diphosphate <=> Xanthine + 5-Phospho-alpha-D-ribose 1-diphosphate (R02142, EC 2.4.2.8). Catalysed by hypoxanthine phosphoribosyltransferase: 122296405.
  Xanthosine 5'-phosphate <=> Xanthosine. Xanthosine 5'-phosphate + H2O <=> Xanthosine + Orthophosphate (R02719, EC 3.1.3.5). Catalysed by 5'/3'-nucleotidase: 122275234, 122281228, 122300944, 122304345.
  1,7-Dimethylxanthine <=> 1,7-Dimethyluric acid. 1,7-Dimethylxanthine + Oxygen + H2O <=> 1,7-Dimethyluric acid + Hydrogen peroxide (R07977, EC 1.17.3.2). Catalysed by xanthine dehydrogenase/oxidase: 122294799.
  dGTP <=> dGMP. dGTP + H2O <=> dGMP + Diphosphate (R01855, EC 3.6.1.-). Catalysed by XTP/dITP diphosphohydrolase: 122316578.
  Deoxyguanosine <=> dGMP. dGMP + H2O <=> Deoxyguanosine + Orthophosphate (R01968, EC 3.1.3.5, 3.1.3.89). Catalysed by 5'/3'-nucleotidase: 122275234, 122281228, 122300944, 122304345; 5'-deoxynucleotidase: 122313514, 122316996.
  Dihydrofolate <=> Folate. Dihydrofolate + NAD+ <=> Folate + NADH + H+ (R02235, EC 1.5.1.3). Catalysed by dihydrofolate reductase / thymidylate synthase: 122310717, 122313275, 122317474.
  Folate <=> Tetrahydrofolate. Tetrahydrofolate + 2 NAD+ <=> Folate + 2 NADH + 2 H+ (R00937, EC 1.5.1.3). Catalysed by dihydrofolate reductase / thymidylate synthase: 122310717, 122313275, 122317474.
  Tetrahydrofolate <=> 10-Formyltetrahydrofolate. 10-Formyltetrahydrofolate + H2O <=> Formate + Tetrahydrofolate (R00944, EC 3.5.1.10). Catalysed by formyltetrahydrofolate deformylase: 122282776, 122290403.
  Folinic acid <=> 5,10-Methenyltetrahydrofolate. ATP + Folinic acid + H+ <=> ADP + Orthophosphate + 5,10-Methenyltetrahydrofolate (R02301, EC 6.3.3.2). Catalysed by 5-formyltetrahydrofolate cyclo-ligase: 122290424, 122299656, 122311126.
  Tetrahydrofolate <=> 10-Formyltetrahydrofolate. L-Methionyl-tRNA + 10-Formyltetrahydrofolate <=> Tetrahydrofolate + N-Formylmethionyl-tRNA (R03940, EC 2.1.2.9). Catalysed by methionyl-tRNA formyltransferase: 122302867.
  Tetrahydrofolate <=> 5,10-Methenyltetrahydrofolate. 5'-Phosphoribosylglycinamide + 5,10-Methenyltetrahydrofolate + H2O <=> 5'-Phosphoribosyl-N-formylglycinamide + Tetrahydrofolate (R04326, EC 2.1.2.2). Catalysed by phosphoribosylglycinamide formyltransferase: 122277484.
  Folate <=> Tetrahydrofolate. Tetrahydrofolate + 2 NADP+ <=> Folate + 2 NADPH + 2 H+ (R00940, EC 1.5.1.3). Catalysed by dihydrofolate reductase / thymidylate synthase: 122310717, 122313275, 122317474.
  Dihydrofolate <=> Folate. Dihydrofolate + NADP+ <=> Folate + NADPH + H+ (R02236, EC 1.5.1.3). Catalysed by dihydrofolate reductase / thymidylate synthase: 122310717, 122313275, 122317474.
  Methanethiol <=> Hydrogen sulfide. Methanethiol + Oxygen + H2O <=> Hydrogen sulfide + Formaldehyde + Hydrogen peroxide (R01851, EC 1.8.3.4). Catalysed by methanethiol oxidase: 122300238, 122300239, 122315698.
  Thiosulfate <=> Sulfite. Thiosulfate + Cyanide ion <=> Sulfite + Thiocyanate (R01931, EC 2.8.1.1). Catalysed by thiosulfate/3-mercaptopyruvate sulfurtransferase: 122281580.
  Sulfate <=> Adenylyl sulfate. ADP + Sulfate <=> Orthophosphate + Adenylyl sulfate (R00530, EC 2.7.7.5). Catalysed by sulfate adenylyltransferase (ADP) / adenylylsulfatase: 122280869, 122290044.
  ADP <=> AMP. ADP + H2O <=> AMP + Orthophosphate (R00122, EC 3.6.1.5). Catalysed by apyrase: 122291899, 122310705; apyrase: 122278987.
  AMP <=> Adenosine. ATP + Adenosine <=> ADP + AMP (R00185, EC 2.7.1.20). Catalysed by adenosine kinase: 122301291.
  AMP <=> Adenine. AMP + Diphosphate <=> Adenine + 5-Phospho-alpha-D-ribose 1-diphosphate (R00190, EC 2.4.2.7). Catalysed by adenine phosphoribosyltransferase: 122280390, 122290458, 122314823, 122314854, 122319197.
  ATP <=> AMP. ATP + H2O <=> AMP + Diphosphate (R00087, EC 3.6.1.9). Catalysed by ectonucleotide pyrophosphatase/phosphodiesterase family member 1/3: 122304374.
  dATP <=> dADP. dATP + Pyruvate <=> dADP + Phosphoenolpyruvate (R01138, EC 2.7.1.40). Catalysed by pyruvate kinase: 122275913, 122277893, 122279380, 122289831, 122294413, 122294780, 122296186, 122300740, 122304709, 122309221, 122310327, 122310766, 122312019, 122314451.
  dADP <=> dAMP. ATP + dAMP <=> ADP + dADP (R01547, EC 2.7.4.3). Catalysed by adenylate kinase: 122279846, 122282997, 122289679, 122289879, 122289883, 122299464, 122301345, 122302856, 122310477, 122317222; adenylate kinase: 122291277.
  dAMP <=> Deoxyadenosine. dAMP + H2O <=> Deoxyadenosine + Orthophosphate (R02088, EC 3.1.3.5, 3.1.3.89). Catalysed by 5'/3'-nucleotidase: 122275234, 122281228, 122300944, 122304345; 5'-deoxynucleotidase: 122313514, 122316996.
  Sulfate <=> Adenylyl sulfate. Adenylyl sulfate + H2O <=> AMP + Sulfate (R00531, EC 3.6.2.1). Catalysed by sulfate adenylyltransferase (ADP) / adenylylsulfatase: 122280869, 122290044.
  Sulfite <=> Sulfate. Sulfite + Oxygen + H2O <=> Sulfate + Hydrogen peroxide (R00533, EC 1.8.3.1). Catalysed by sulfite oxidase: 122302743.
  S-Sulfanylglutathione <=> Sulfite. S-Sulfanylglutathione + Oxygen + H2O <=> Glutathione + Sulfite (R08678, EC 1.13.11.18). Catalysed by sulfur dioxygenase: 122304144.
  L-Methionine <=> Methanethiol. L-Methionine + H2O <=> Methanethiol + Ammonia + 2-Oxobutanoate (R00654, EC 4.4.1.11). Catalysed by methionine-gamma-lyase: 122282621, 122290250.
  L-Methionine <=> 4-Methylthio-2-oxobutanoic acid. L-Methionine + Indolepyruvate <=> 4-Methylthio-2-oxobutanoic acid + L-Tryptophan (R12055, EC 2.6.1.-). Catalysed by aromatic aminotransferase: 122282815, 122301086.
  Phytyl diphosphate <=> Geranylgeranyl diphosphate. Geranylgeranyl diphosphate + 3 H+ + 3 NADPH <=> Phytyl diphosphate + 3 NADP+ (R02063, EC 1.3.1.83). Catalysed by geranylgeranyl diphosphate/geranylgeranyl-bacteriochlorophyllide a reductase: 122281679, 122281811.
  1-(5'-Phosphoribosyl)-5-amino-4-imidazolecarboxamide <=> 5-Amino-4-imidazolecarboxyamide. 1-(5'-Phosphoribosyl)-5-amino-4-imidazolecarboxamide + Diphosphate <=> 5-Amino-4-imidazolecarboxyamide + 5-Phospho-alpha-D-ribose 1-diphosphate (R04378, EC 2.4.2.7). Catalysed by adenine phosphoribosyltransferase: 122280390, 122290458, 122314823, 122314854, 122319197.
  IMP <=> Hypoxanthine. IMP + Diphosphate <=> Hypoxanthine + 5-Phospho-alpha-D-ribose 1-diphosphate (R01132, EC 2.4.2.8). Catalysed by hypoxanthine phosphoribosyltransferase: 122296405.
  Dimethylallyl diphosphate <=> tRNA containing 6-isopentenyladenosine. Dimethylallyl diphosphate + tRNA adenine <=> Diphosphate + tRNA containing 6-isopentenyladenosine (R01122, EC 2.5.1.75). Catalysed by tRNA dimethylallyltransferase: 122283025, 122292533.
  Dimethylallyl diphosphate <=> Isopentenyladenosine-5'-triphosphate. Dimethylallyl diphosphate + ATP <=> Isopentenyladenosine-5'-triphosphate + Diphosphate (R08051, EC 2.5.1.112). Catalysed by adenylate dimethylallyltransferase (cytokinin synthase): 122294782, 122295830, 122302883, 122316917, 122319020.
  Isopentenyladenosine-5'-triphosphate <=> trans-Zeatin riboside triphosphate. Isopentenyladenosine-5'-triphosphate + [Reduced NADPH---hemoprotein reductase] + Oxygen <=> trans-Zeatin riboside triphosphate + [Oxidized NADPH---hemoprotein reductase] + H2O (R08053). Catalysed by cytokinin trans-hydroxylase: 122303588, 122308186.
  3-Methyl-2-oxobutanoic acid <=> [Dihydrolipoyllysine-residue (2-methylpropanoyl)transferase] S-(2-methylpropanoyl)dihydrolipoyllysine. 3-Methyl-2-oxobutanoic acid + Enzyme N6-(lipoyl)lysine <=> [Dihydrolipoyllysine-residue (2-methylpropanoyl)transferase] S-(2-methylpropanoyl)dihydrolipoyllysine + CO2 (R01701, EC 1.2.4.4). Catalysed by 2-oxoisovalerate dehydrogenase E1 component subunit alpha: 122296057, 122303377, 122308251; 2-oxoisovalerate dehydrogenase E1 component subunit beta: 122291648.
  2-Oxobutanoate <=> 2-(alpha-Hydroxypropyl)thiamine diphosphate. 2-Oxobutanoate + Thiamin diphosphate <=> 2-(alpha-Hydroxypropyl)thiamine diphosphate + CO2 (R10996, EC 1.2.4.4). Catalysed by 2-oxoisovalerate dehydrogenase E1 component subunit alpha: 122296057, 122303377, 122308251; 2-oxoisovalerate dehydrogenase E1 component subunit beta: 122291648.
  2-(alpha-Hydroxypropyl)thiamine diphosphate <=> Enzyme N6-(S-propyldihydrolipoyl)lysine. 2-(alpha-Hydroxypropyl)thiamine diphosphate + Enzyme N6-(lipoyl)lysine <=> Enzyme N6-(S-propyldihydrolipoyl)lysine + Thiamin diphosphate (R10997, EC 1.2.4.4). Catalysed by 2-oxoisovalerate dehydrogenase E1 component subunit alpha: 122296057, 122303377, 122308251; 2-oxoisovalerate dehydrogenase E1 component subunit beta: 122291648.
  (S)-3-Methyl-2-oxopentanoic acid <=> [Dihydrolipoyllysine-residue (2-methylpropanoyl)transferase] S-(2-methylbutanoyl)dihydrolipoyllysine. (S)-3-Methyl-2-oxopentanoic acid + Enzyme N6-(lipoyl)lysine <=> [Dihydrolipoyllysine-residue (2-methylpropanoyl)transferase] S-(2-methylbutanoyl)dihydrolipoyllysine + CO2 (R04225, EC 1.2.4.4). Catalysed by 2-oxoisovalerate dehydrogenase E1 component subunit alpha: 122296057, 122303377, 122308251; 2-oxoisovalerate dehydrogenase E1 component subunit beta: 122291648.
  (S)-2-Methylbutanoyl-CoA <=> [Dihydrolipoyllysine-residue (2-methylpropanoyl)transferase] S-(2-methylbutanoyl)dihydrolipoyllysine. (S)-2-Methylbutanoyl-CoA + Enzyme N6-(dihydrolipoyl)lysine <=> CoA + [Dihydrolipoyllysine-residue (2-methylpropanoyl)transferase] S-(2-methylbutanoyl)dihydrolipoyllysine (R03174, EC 2.3.1.168). Catalysed by 2-oxoisovalerate dehydrogenase E2 component (dihydrolipoyl transacylase): 122318622.
  alpha-D-Glucose <=> D-Fructose (R00878, EC 5.3.1.5). Catalysed by xylose isomerase: 122315293, 122318326.
  D-Fructose <=> D-Fructose 6-phosphate. ATP + D-Fructose <=> ADP + D-Fructose 6-phosphate (R00760, EC 2.7.1.1, 2.7.1.4). Catalysed by hexokinase: 122292353, 122293395, 122304481, 122308130, 122317285; fructokinase: 122300166, 122302879, 122303180, 122307935, 122313924.
  D-Fructose 1-phosphate <=> Glycerone phosphate. D-Fructose 1-phosphate <=> Glycerone phosphate + D-Glyceraldehyde (R02568, EC 4.1.2.13). Catalysed by fructose-bisphosphate aldolase, class I: 122275793, 122278758, 122290037, 122310954, 122314257.
  alpha-D-Glucose <=> beta-D-Glucose (R01602, EC 5.1.3.3). Catalysed by aldose 1-epimerase: 122280759, 122296307, 122302481.
  beta-D-Glucose <=> beta-D-Glucose 6-phosphate. ATP + beta-D-Glucose <=> ADP + beta-D-Glucose 6-phosphate (R01600, EC 2.7.1.1). Catalysed by hexokinase: 122292353, 122293395, 122304481, 122308130, 122317285.
  CTP <=> CMP. CTP + H2O <=> CMP + Diphosphate (R00515, EC 3.6.1.9). Catalysed by ectonucleotide pyrophosphatase/phosphodiesterase family member 1/3: 122304374.
  CMP <=> Cytidine. CMP + H2O <=> Cytidine + Orthophosphate (R00511, EC 3.1.3.5, 3.1.3.91). Catalysed by 5'/3'-nucleotidase: 122275234, 122281228, 122300944, 122304345; 7-methylguanosine nucleotidase: 122294620.
  Cytidine <=> Uridine. Cytidine + H2O <=> Uridine + Ammonia (R01878, EC 3.5.4.5). Catalysed by cytidine deaminase: 122304377.
  Uridine <=> Uracil. Uridine + H2O <=> Uracil + D-Ribose (R01080, EC 3.2.2.3). Catalysed by uridine nucleosidase: 122277637, 122278760, 122300806.
  Malonate <=> Malonyl-CoA. ATP + Malonate + CoA <=> AMP + Diphosphate + Malonyl-CoA (R12300, EC 6.2.1.76, 6.2.1.-). Catalysed by malonyl-CoA/methylmalonyl-CoA synthetase: 122282273, 122301030.
  Uracil <=> Pseudouridine 5'-phosphate. Uracil + D-Ribose 5-phosphate <=> Pseudouridine 5'-phosphate + H2O (R01055, EC 4.2.1.70). Catalysed by pseudouridylate synthase: 122292743.
  CMP <=> Cytidine. ATP + Cytidine <=> ADP + CMP (R00513, EC 2.7.1.48). Catalysed by uridine kinase: 122280564, 122282588, 122289192, 122290035, 122296471, 122299505, 122302734, 122309326, 122314382.
  CMP <=> Cytidine. UTP + Cytidine <=> UDP + CMP (R00516). Catalysed by uridine kinase: 122280564, 122282588, 122289192, 122290035, 122296471, 122299505, 122302734, 122309326, 122314382.
  CMP <=> Cytidine. GTP + Cytidine <=> GDP + CMP (R00517, EC 2.7.1.48). Catalysed by uridine kinase: 122280564, 122282588, 122289192, 122290035, 122296471, 122299505, 122302734, 122309326, 122314382.
  CMP <=> Cytidine. dATP + Cytidine <=> dADP + CMP (R01548). Catalysed by uridine kinase: 122280564, 122282588, 122289192, 122290035, 122296471, 122299505, 122302734, 122309326, 122314382.
  CMP <=> Cytidine. dGTP + Cytidine <=> dGDP + CMP (R02091). Catalysed by uridine kinase: 122280564, 122282588, 122289192, 122290035, 122296471, 122299505, 122302734, 122309326, 122314382.
  CMP <=> Cytidine. dCTP + Cytidine <=> dCDP + CMP (R02371). Catalysed by uridine kinase: 122280564, 122282588, 122289192, 122290035, 122296471, 122299505, 122302734, 122309326, 122314382.
  CMP <=> Cytidine. dUTP + Cytidine <=> dUDP + CMP (R02372). Catalysed by uridine kinase: 122280564, 122282588, 122289192, 122290035, 122296471, 122299505, 122302734, 122309326, 122314382.
  CTP <=> CDP. CTP + H2O <=> CDP + Orthophosphate (R00569, EC 3.6.1.5). Catalysed by apyrase: 122291899, 122310705; apyrase: 122278987.
  CDP <=> CMP. ATP + CMP <=> ADP + CDP (R00512, EC 2.7.4.14). Catalysed by UMP-CMP kinase: 122292443, 122294341, 122303140.
  CDP <=> CMP. CDP + H2O <=> CMP + Orthophosphate (R00514, EC 3.6.1.5). Catalysed by apyrase: 122291899, 122310705; apyrase: 122278987.
  dCTP <=> dCMP. dCTP + H2O <=> dCMP + Diphosphate (R01668, EC 3.6.1.12). Catalysed by dCTP diphosphatase: 122280766, 122291238, 122294812, 122303041, 122315211.
  UTP <=> UDP. UTP + H2O <=> UDP + Orthophosphate (R00159, EC 3.6.1.5). Catalysed by apyrase: 122291899, 122310705; apyrase: 122278987.
  dUDP <=> dUMP. ATP + dUMP <=> ADP + dUDP (R02098, EC 2.7.4.9). Catalysed by dTMP kinase: 122316598, 122318281.
  dUMP <=> dCMP. dCMP + H2O <=> dUMP + Ammonia (R01663, EC 3.5.4.12). Catalysed by dCMP deaminase: 122280503.
  Cadaverine <=> 5-Aminopentanal. Cadaverine + H2O + Oxygen <=> 5-Aminopentanal + Ammonia + Hydrogen peroxide (R06740, EC 1.4.3.21). Catalysed by primary-amine oxidase: 122281212, 122281955, 122290215, 122299820, 122300551, 122300552, 122300553, 122300555, 122309180.
  (S)-2,3,4,5-Tetrahydropyridine-2-carboxylate <=> L-Pipecolate. L-Pipecolate + Oxygen <=> (S)-2,3,4,5-Tetrahydropyridine-2-carboxylate + Hydrogen peroxide (R02204, EC 1.5.3.7). Catalysed by sarcosine oxidase / L-pipecolate oxidase: 122315898, 122317810.
  L-Serine <=> D-Serine (R00589, EC 5.1.1.18). Catalysed by serine racemase: 122280676.
  L-Serine <=> 5,10-Methylenetetrahydromethanopterin. L-Serine + 5,6,7,8-Tetrahydromethanopterin <=> 5,10-Methylenetetrahydromethanopterin + Glycine + H2O (R09099, EC 2.1.2.1). Catalysed by glycine hydroxymethyltransferase: 122300173, 122300256, 122300258, 122309608, 122310552, 122313457, 122315742, 122316844, 122317345.
  Chitin <=> N-Acetyl-D-glucosamine. Chitin + H2O <=> N-Acetyl-D-glucosamine + Chitin (R01206, EC 3.2.1.14). Catalysed by chitinase: 122275903, 122275922, 122275929, 122276006, 122294854, 122295722, 122296495, 122297084, 122297139, 122298572, 122299323, 122299328, 122299776, 122300595, 122300596, 122300597, 122300598, 122300600, 122301835, 122301980, 122310698, 122310706, 122310711, 122313826, 122313827; basic endochitinase B: 122309193, 122311781, 122312884, 122313272, 122313273.
  Chitin <=> Chitobiose. Chitin + H2O <=> Chitobiose + Chitin (R02334, EC 3.2.1.14). Catalysed by chitinase: 122275903, 122275922, 122275929, 122276006, 122294854, 122295722, 122296495, 122297084, 122297139, 122298572, 122299323, 122299328, 122299776, 122300595, 122300596, 122300597, 122300598, 122300600, 122301835, 122301980, 122310698, 122310706, 122310711, 122313826, 122313827; basic endochitinase B: 122309193, 122311781, 122312884, 122313272, 122313273.
  Chitobiose <=> N-Acetyl-D-glucosamine. Chitobiose + H2O <=> 2 N-Acetyl-D-glucosamine (R00022, EC 3.2.1.52). Catalysed by hexosaminidase: 122294981, 122301370, 122308476.
  Uroporphyrinogen I <=> Coproporphyrinogen I. Uroporphyrinogen I <=> Coproporphyrinogen I + 4 CO2 (R04972, EC 4.1.1.37). Catalysed by uroporphyrinogen decarboxylase: 122281321, 122289179, 122292575, 122301556.
